Glycolysis/gluconeogenesis in Streptococcus mutans 4VF1
Subsystem of AGORA2 Streptococcus mutans 4VF1, a genome-scale metabolic model of Streptococcus mutans 4VF1, version 2.01. It holds 30 reactions and 41 genes.

1. 6-phospho-beta-glucosidase (6PHBG), EC 3.2.1.86
   H2O + Salicin 6-phosphate → 2-(Hydroxymethyl)phenol + D-Glucose 6-phosphate  (cytosol)
   Genes: WP_002275787.1 or SMU36_RS02290 or SMU36_RS06505 or WP_002276240.1

2. alpha-D-Glucose 6-phosphate ketol-isomerase (G6PI), EC 5.3.1.9
   D-Glucose 6-phosphate ⇌ beta-D-glucose 6-phosphate  (cytosol)
   Genes: I6L88_RS07480 or SMU36_RS02865

3. beta-D-Glucose 6-phosphate ketol-isomerase (G6PI3), EC 5.3.1.9
   beta-D-glucose 6-phosphate ⇌ D-Fructose 6-phosphate  (cytosol)
   Genes: SMU36_RS02865 or I6L88_RS07480

4. Phosphofructokinase (PFK), EC 2.7.1.11
   ATP + D-Fructose 6-phosphate → ADP + D-Fructose 1,6-bisphosphate + H+  (cytosol)
   Genes: 857146.3.700_22.peg

5. Fructose-Bisphosphate Aldolase (FBA), EC 4.1.2.13
   D-Fructose 1,6-bisphosphate ⇌ Dihydroxyacetone phosphate + Glyceraldehyde 3-phosphate  (cytosol)
   Genes: 857146.3.1623_5.peg

6. Triose-Phosphate Isomerase (TPI), EC 5.3.1.1
   Dihydroxyacetone phosphate ⇌ Glyceraldehyde 3-phosphate  (cytosol)
   Genes: 857146.3.873_45.peg

7. glyceraldehyde-3-phosphate dehydrogenase (NADP+) irreversible (D_GLY3PRi)
   Glyceraldehyde 3-phosphate + H2O + NADP+ → 3-Phospho-D-glycerate + 2 H+ + NADPH  (cytosol)
   Genes: SMU36_RS00185

8. Phosphoglycerate Kinase (PGK), EC 2.7.2.3
   3-Phospho-D-glycerate + ATP ⇌ 3-Phospho-D-glyceroyl phosphate + ADP  (cytosol)
   Genes: 857146.3.1304_30.peg

9. Glyceraldehyde-3-Phosphate Dehydrogenase (GAPD), EC 1.2.1.12, 1.2.1.59
   Glyceraldehyde 3-phosphate + NAD+ + phosphate ⇌ 3-Phospho-D-glyceroyl phosphate + H+ + NADH  (cytosol)

10. D-Glyceraldehyde-3-phosphate:NADP+ oxidoreductase(phosphorylating) (GAPD_NADP), EC 1.2.1.13, 1.2.1.59
   Glyceraldehyde 3-phosphate + NADP+ + phosphate ⇌ 3-Phospho-D-glyceroyl phosphate + H+ + NADPH  (cytosol)
   Genes: 857146.3.1881_12.peg

11. Phosphoglycerate Mutase (PGM), EC 5.4.2.1, 5.4.2.11, 5.4.2.12
   D-Glycerate 2-phosphate ⇌ 3-Phospho-D-glycerate  (cytosol)
   Genes: 857146.3.1736_33.peg

12. Glucose-6-Phosphate Isomerase (PGI), EC 5.3.1.9
   D-Glucose 6-phosphate ⇌ D-Fructose 6-phosphate  (cytosol)
   Genes: 857146.3.1337_27.peg

13. Phosphoglucomutase (PGMT), EC 5.4.2.2, 5.4.2.5, 5.4.2.8
   D-Glucose 1-phosphate ⇌ D-Glucose 6-phosphate  (cytosol)
   Genes: WP_002276360.1 or SMU36_RS01305

14. Salicin 6 phosphate glucohydrolase (6PHBG2), EC 3.2.1.86
   H2O + Salicin 6-phosphate → 2-(Hydroxymethyl)phenol + beta-D-glucose 6-phosphate  (cytosol)
   Genes: (SMU36_RS06505 or WP_002276240.1 or WP_002275787.1 or SMU36_RS02290) or (SMU36_RS02290 or WP_002275787.1 or WP_002276240.1 or SMU36_RS06505)

15. Arbutin 6-phosphate glucohydrolase (AB6PGH), EC 3.2.1.86
   Arbutin 6-phosphate + H2O → D-Glucose 6-phosphate + Hydroquinone  (cytosol)
   Genes: SMU36_RS02290 or WP_002275787.1 or WP_002276240.1 or SMU36_RS06505

16. Arbutin 6-phosphate glucohydrolase (AB6PGH2), EC 3.2.1.86
   Arbutin 6-phosphate + H2O → beta-D-glucose 6-phosphate + Hydroquinone  (cytosol)
   Genes: (WP_002276240.1 or SMU36_RS06505 or SMU36_RS02290 or WP_002275787.1) or (SMU36_RS02290 or WP_002275787.1 or SMU36_RS06505 or WP_002276240.1)

17. Acetyl Coenzyme A Synthetase (ACS), EC 6.2.1.1
   Acetate + ATP + CoA → Acetyl-CoA + AMP + Diphosphate  (cytosol)

18. pyruvate dehydrogenase (dihydrolipoamide) reversible (PDHbr), EC 2.3.1.12
   S-Acetyldihydrolipoamide + CoA ⇌ Acetyl-CoA + dihydrolipoamide  (cytosol)
   Genes: SMU36_RS03195 or SMU36_RS00165

19. pyruvate dehydrogenase (dihydrolipoamide dehydrogenase) (PDHc), EC 1.8.1.4
   dihydrolipoamide + NAD+ → H+ + lipoamide + NADH  (cytosol)
   Genes: WP_002276438.1 or SMU36_RS03210 or SMU36_RS00665

20. alcohol dehydrogenase (ethanol) (ALCD2x), EC 1.1.1.1, 1.1.1.71
   Ethanol + NAD+ ⇌ Acetaldehyde + H+ + NADH  (cytosol)
   Genes: (SMU36_RS00740 or SMU36_RS01065) or (SMU36_RS01065 or SMU36_RS00740)

21. 6-phospho-beta-glucosidase (BGLA1), EC 3.2.1.86
   6-Phospho-beta-D-glucosyl-(1,4)-D-glucose + H2O → D-Glucose 6-phosphate + D-glucose  (cytosol)
   Genes: (WP_002275787.1 or SMU36_RS02290 or SMU36_RS06505 or WP_002276240.1) or (SMU36_RS06505 or WP_002276240.1 or SMU36_RS02290 or WP_002275787.1)

22. aldose 1-epimerase (glucose), reversible (GALM1r), EC 5.1.3.3
   beta D-glucose ⇌ D-glucose  (cytosol)
   Genes: I6L88_RS00900 or WP_002267761.1 or SMU36_RS04405

23. Hexokinase (D-Glucose:ATP) (HEX1), EC 2.7.1.1, 2.7.1.2
   ATP + D-glucose → ADP + D-Glucose 6-phosphate + H+  (cytosol)
   Genes: SMU36_RS08365 or WP_002275600.1

24. Enolase (ENO), EC 4.2.1.11
   D-Glycerate 2-phosphate ⇌ H2O + Phosphoenolpyruvate  (cytosol)
   Genes: 857146.3.332_3.peg

25. Pyruvate Kinase (PYK), EC 2.7.1.40
   ADP + H+ + Phosphoenolpyruvate → ATP + Pyruvate  (cytosol)
   Genes: 857146.3.701_36.peg

26. L-Lactate Dehydrogenase (LDH_L), EC 1.1.1.27
   L-lactate + NAD+ ⇌ H+ + NADH + Pyruvate  (cytosol)
   Genes: (I6L88_RS03870 or SMU36_RS02235) or (I6L88_RS03870 or SMU36_RS02235)

27. fructose-1-phosphate kinase (FRUK), EC 2.7.1.56
   ATP + D-Fructose 1-phosphate → ADP + D-Fructose 1,6-bisphosphate + H+  (cytosol)
   Genes: (SMU36_RS03895 or WP_002276076.1) and (SMU36_RS03530 or WP_002262465.1)

28. glucose-1-phosphate adenylyltransferase (GLGC), EC 2.7.7.27
   ATP + D-Glucose 1-phosphate + H+ → ADP alpha-D-glucoside(2-) + Diphosphate  (cytosol)
   Genes: (SMU36_RS05380 or I6L88_RS02030) and SMU36_RS05375

29. ATPD-glucose 6-phosphotransferase (HEXb), EC 2.7.1.1
   ATP + beta D-glucose → ADP + beta-D-glucose 6-phosphate + H+  (cytosol)
   Genes: SMU36_RS08365 or WP_002275600.1

30. Phosphofructokinase (PFK_2), EC 2.7.1.11
   ATP + D-Tagatose 6-phosphate → ADP + H+ + D-Tagatose 1,6-biphosphate  (cytosol)
   Genes: ((SMU36_RS03530 or WP_002262465.1) and (WP_002276076.1 or SMU36_RS03895)) or SMU36_RS05900 or WP_002263586.1